# Metabolic pathways - Thalassobellus suaedae (part 1 of 6)
KEGG pathway tsx01100
Organism: Thalassobellus suaedae (Prokaryotes > Bacteria > Bacteroidota > Thalassobellus)
Genes are placed on KEGG's reference pathway by orthology. The organism may not use every step.
Only part of this genome's gene assignments is listed here.
Class: Pathway map

[Fatty acid biosynthesis, elongation (module M00083, complete in this genome)]
(1) Acetyl-[acyl-carrier protein] + Malonyl-[acyl-carrier protein] <=> Acetoacetyl-[acp]. Acetyl-[acyl-carrier protein] + Malonyl-[acyl-carrier protein] <=> Acetoacetyl-[acp] + CO2 + Acyl-carrier protein (R04355, EC 2.3.1.179). Catalysed by 3-oxoacyl-[acyl-carrier-protein] synthase II: fabF (RHP49_07680).
(2) Acetoacetyl-[acp] <=> (3R)-3-Hydroxybutanoyl-[acyl-carrier protein]. (3R)-3-Hydroxybutanoyl-[acyl-carrier protein] + NADP+ <=> Acetoacetyl-[acp] + NADPH + H+ (R04533, EC 1.1.1.100). Catalysed by 3-oxoacyl-[acyl-carrier protein] reductase: fabG (RHP49_15380).
(3) (3R)-3-Hydroxybutanoyl-[acyl-carrier protein] <=> But-2-enoyl-[acyl-carrier protein]. (3R)-3-Hydroxybutanoyl-[acyl-carrier protein] <=> But-2-enoyl-[acyl-carrier protein] + H2O (R04428, EC 4.2.1.59). Catalysed by UDP-3-O-[3-hydroxymyristoyl] N-acetylglucosamine deacetylase / 3-hydroxyacyl-[acyl-carrier-protein] dehydratase: RHP49_15355.
(4) But-2-enoyl-[acyl-carrier protein] <=> Butyryl-[acp]. Butyryl-[acp] + NAD+ <=> But-2-enoyl-[acyl-carrier protein] + NADH + H+ (R04429, EC 1.3.1.9). Catalysed by enoyl-[acyl-carrier protein] reductase I: RHP49_12435; enoyl-[acyl-carrier protein] reductase II: RHP49_14620. Alternatively: Butyryl-[acp] + NADP+ <=> But-2-enoyl-[acyl-carrier protein] + NADPH + H+ (R04430, EC 1.3.1.10). Catalysed by enoyl-[acyl-carrier protein] reductase I: RHP49_12435.
(5) Butyryl-[acp] + Malonyl-[acyl-carrier protein] <=> 3-Oxohexanoyl-[acp]. Butyryl-[acp] + Malonyl-[acyl-carrier protein] <=> 3-Oxohexanoyl-[acp] + CO2 + Acyl-carrier protein (R04952, EC 2.3.1.179). Catalysed by 3-oxoacyl-[acyl-carrier-protein] synthase II: fabF.
(6) 3-Oxohexanoyl-[acp] <=> (3R)-3-Hydroxyhexanoyl-[acyl-carrier protein]. (3R)-3-Hydroxyhexanoyl-[acyl-carrier protein] + NADP+ <=> 3-Oxohexanoyl-[acp] + NADPH + H+ (R04953, EC 1.1.1.100). Catalysed by 3-oxoacyl-[acyl-carrier protein] reductase: fabG.
(7) (3R)-3-Hydroxyhexanoyl-[acyl-carrier protein] <=> trans-Hex-2-enoyl-[acp]. (3R)-3-Hydroxyhexanoyl-[acyl-carrier protein] <=> trans-Hex-2-enoyl-[acp] + H2O (R04954, EC 4.2.1.59). Catalysed by UDP-3-O-[3-hydroxymyristoyl] N-acetylglucosamine deacetylase / 3-hydroxyacyl-[acyl-carrier-protein] dehydratase: RHP49_15355.
(8) trans-Hex-2-enoyl-[acp] <=> Hexanoyl-[acp]. Hexanoyl-[acp] + NAD+ <=> trans-Hex-2-enoyl-[acp] + NADH + H+ (R04955, EC 1.3.1.9). Catalysed by enoyl-[acyl-carrier protein] reductase I: RHP49_12435; enoyl-[acyl-carrier protein] reductase II: RHP49_14620. Alternatively: Hexanoyl-[acp] + NADP+ <=> trans-Hex-2-enoyl-[acp] + NADPH + H+ (R04956, EC 1.3.1.10). Catalysed by enoyl-[acyl-carrier protein] reductase I: RHP49_12435.
(9) Hexanoyl-[acp] + Malonyl-[acyl-carrier protein] <=> 3-Oxooctanoyl-[acp]. Hexanoyl-[acp] + Malonyl-[acyl-carrier protein] <=> 3-Oxooctanoyl-[acp] + CO2 + Acyl-carrier protein (R04957, EC 2.3.1.179). Catalysed by 3-oxoacyl-[acyl-carrier-protein] synthase II: fabF.
(10) 3-Oxooctanoyl-[acp] <=> (3R)-3-Hydroxyoctanoyl-[acyl-carrier protein]. (3R)-3-Hydroxyoctanoyl-[acyl-carrier protein] + NADP+ <=> 3-Oxooctanoyl-[acp] + NADPH + H+ (R04536, EC 1.1.1.100). Catalysed by 3-oxoacyl-[acyl-carrier protein] reductase: fabG.
(11) (3R)-3-Hydroxyoctanoyl-[acyl-carrier protein] <=> trans-Oct-2-enoyl-[acp]. (3R)-3-Hydroxyoctanoyl-[acyl-carrier protein] <=> trans-Oct-2-enoyl-[acp] + H2O (R04537, EC 4.2.1.59). Catalysed by UDP-3-O-[3-hydroxymyristoyl] N-acetylglucosamine deacetylase / 3-hydroxyacyl-[acyl-carrier-protein] dehydratase: RHP49_15355.
(12) trans-Oct-2-enoyl-[acp] <=> Octanoyl-[acp]. Octanoyl-[acp] + NAD+ <=> trans-Oct-2-enoyl-[acp] + NADH + H+ (R04958, EC 1.3.1.9). Catalysed by enoyl-[acyl-carrier protein] reductase I: RHP49_12435; enoyl-[acyl-carrier protein] reductase II: RHP49_14620. Alternatively: Octanoyl-[acp] + NADP+ <=> trans-Oct-2-enoyl-[acp] + NADPH + H+ (R04959, EC 1.3.1.10). Catalysed by enoyl-[acyl-carrier protein] reductase I: RHP49_12435.
(13) Octanoyl-[acp] + Malonyl-[acyl-carrier protein] <=> 3-Oxodecanoyl-[acp]. Octanoyl-[acp] + Malonyl-[acyl-carrier protein] <=> 3-Oxodecanoyl-[acp] + CO2 + Acyl-carrier protein (R04960, EC 2.3.1.179). Catalysed by 3-oxoacyl-[acyl-carrier-protein] synthase II: fabF.
(14) 3-Oxodecanoyl-[acp] <=> (3R)-3-Hydroxydecanoyl-[acyl-carrier protein]. (3R)-3-Hydroxydecanoyl-[acyl-carrier protein] + NADP+ <=> 3-Oxodecanoyl-[acp] + NADPH (R04534, EC 1.1.1.100). Catalysed by 3-oxoacyl-[acyl-carrier protein] reductase: fabG.
(15) (3R)-3-Hydroxydecanoyl-[acyl-carrier protein] <=> trans-Dec-2-enoyl-[acp]. (3R)-3-Hydroxydecanoyl-[acyl-carrier protein] <=> trans-Dec-2-enoyl-[acp] + H2O (R04535, EC 4.2.1.59). Catalysed by UDP-3-O-[3-hydroxymyristoyl] N-acetylglucosamine deacetylase / 3-hydroxyacyl-[acyl-carrier-protein] dehydratase: RHP49_15355.
(16) trans-Dec-2-enoyl-[acp] <=> Decanoyl-[acp]. Decanoyl-[acp] + NAD+ <=> trans-Dec-2-enoyl-[acp] + NADH + H+ (R04961, EC 1.3.1.9). Catalysed by enoyl-[acyl-carrier protein] reductase I: RHP49_12435; enoyl-[acyl-carrier protein] reductase II: RHP49_14620. Alternatively: Decanoyl-[acp] + NADP+ <=> trans-Dec-2-enoyl-[acp] + NADPH + H+ (R04962, EC 1.3.1.10). Catalysed by enoyl-[acyl-carrier protein] reductase I: RHP49_12435.
(17) Decanoyl-[acp] + Malonyl-[acyl-carrier protein] <=> 3-Oxododecanoyl-[acp]. Decanoyl-[acp] + Malonyl-[acyl-carrier protein] <=> 3-Oxododecanoyl-[acp] + CO2 + Acyl-carrier protein (R04963, EC 2.3.1.179). Catalysed by 3-oxoacyl-[acyl-carrier-protein] synthase II: fabF.
(18) 3-Oxododecanoyl-[acp] <=> (3R)-3-Hydroxydodecanoyl-[acyl-carrier protein]. (3R)-3-Hydroxydodecanoyl-[acyl-carrier protein] + NADP+ <=> 3-Oxododecanoyl-[acp] + NADPH + H+ (R04964, EC 1.1.1.100). Catalysed by 3-oxoacyl-[acyl-carrier protein] reductase: fabG.
(19) (3R)-3-Hydroxydodecanoyl-[acyl-carrier protein] <=> trans-Dodec-2-enoyl-[acp]. (3R)-3-Hydroxydodecanoyl-[acyl-carrier protein] <=> trans-Dodec-2-enoyl-[acp] + H2O (R04965, EC 4.2.1.59). Catalysed by UDP-3-O-[3-hydroxymyristoyl] N-acetylglucosamine deacetylase / 3-hydroxyacyl-[acyl-carrier-protein] dehydratase: RHP49_15355.
(20) trans-Dodec-2-enoyl-[acp] <=> Dodecanoyl-[acyl-carrier protein]. Dodecanoyl-[acyl-carrier protein] + NAD+ <=> trans-Dodec-2-enoyl-[acp] + NADH + H+ (R04724, EC 1.3.1.9). Catalysed by enoyl-[acyl-carrier protein] reductase I: RHP49_12435; enoyl-[acyl-carrier protein] reductase II: RHP49_14620. Alternatively: Dodecanoyl-[acyl-carrier protein] + NADP+ <=> trans-Dodec-2-enoyl-[acp] + NADPH + H+ (R04725, EC 1.3.1.10). Catalysed by enoyl-[acyl-carrier protein] reductase I: RHP49_12435.
(21) Dodecanoyl-[acyl-carrier protein] + Malonyl-[acyl-carrier protein] <=> 3-Oxotetradecanoyl-[acp]. Dodecanoyl-[acyl-carrier protein] + Malonyl-[acyl-carrier protein] <=> 3-Oxotetradecanoyl-[acp] + CO2 + Acyl-carrier protein (R04726, EC 2.3.1.179). Catalysed by 3-oxoacyl-[acyl-carrier-protein] synthase II: fabF.
(22) 3-Oxotetradecanoyl-[acp] <=> (3R)-3-Hydroxytetradecanoyl-[acyl-carrier protein]. (3R)-3-Hydroxytetradecanoyl-[acyl-carrier protein] + NADP+ <=> 3-Oxotetradecanoyl-[acp] + NADPH + H+ (R04566, EC 1.1.1.100). Catalysed by 3-oxoacyl-[acyl-carrier protein] reductase: fabG.
(23) (3R)-3-Hydroxytetradecanoyl-[acyl-carrier protein] <=> trans-Tetradec-2-enoyl-[acp]. (3R)-3-Hydroxytetradecanoyl-[acyl-carrier protein] <=> trans-Tetradec-2-enoyl-[acp] + H2O (R04568, EC 4.2.1.59). Catalysed by UDP-3-O-[3-hydroxymyristoyl] N-acetylglucosamine deacetylase / 3-hydroxyacyl-[acyl-carrier-protein] dehydratase: RHP49_15355.
(24) trans-Tetradec-2-enoyl-[acp] <=> Tetradecanoyl-[acp]. Tetradecanoyl-[acp] + NAD+ <=> trans-Tetradec-2-enoyl-[acp] + NADH + H+ (R04966, EC 1.3.1.9). Catalysed by enoyl-[acyl-carrier protein] reductase I: RHP49_12435; enoyl-[acyl-carrier protein] reductase II: RHP49_14620. Alternatively: Tetradecanoyl-[acp] + NADP+ <=> trans-Tetradec-2-enoyl-[acp] + NADPH + H+ (R04967, EC 1.3.1.10). Catalysed by enoyl-[acyl-carrier protein] reductase I: RHP49_12435.
(25) Tetradecanoyl-[acp] + Malonyl-[acyl-carrier protein] <=> 3-Oxohexadecanoyl-[acp]. Tetradecanoyl-[acp] + Malonyl-[acyl-carrier protein] <=> 3-Oxohexadecanoyl-[acp] + CO2 + Acyl-carrier protein (R04968, EC 2.3.1.179). Catalysed by 3-oxoacyl-[acyl-carrier-protein] synthase II: fabF.
(26) 3-Oxohexadecanoyl-[acp] <=> (3R)-3-Hydroxypalmitoyl-[acyl-carrier protein]. (3R)-3-Hydroxypalmitoyl-[acyl-carrier protein] + NADP+ <=> 3-Oxohexadecanoyl-[acp] + NADPH + H+ (R04543, EC 1.1.1.100). Catalysed by 3-oxoacyl-[acyl-carrier protein] reductase: fabG.
(27) (3R)-3-Hydroxypalmitoyl-[acyl-carrier protein] <=> trans-Hexadec-2-enoyl-[acp]. (3R)-3-Hydroxypalmitoyl-[acyl-carrier protein] <=> trans-Hexadec-2-enoyl-[acp] + H2O (R04544, EC 4.2.1.59). Catalysed by UDP-3-O-[3-hydroxymyristoyl] N-acetylglucosamine deacetylase / 3-hydroxyacyl-[acyl-carrier-protein] dehydratase: RHP49_15355.
(28) trans-Hexadec-2-enoyl-[acp] <=> Hexadecanoyl-[acp]. Hexadecanoyl-[acp] + NAD+ <=> trans-Hexadec-2-enoyl-[acp] + NADH + H+ (R04969, EC 1.3.1.9). Catalysed by enoyl-[acyl-carrier protein] reductase I: RHP49_12435; enoyl-[acyl-carrier protein] reductase II: RHP49_14620. Alternatively: Hexadecanoyl-[acp] + NADP+ <=> trans-Hexadec-2-enoyl-[acp] + NADPH + H+ (R04970, EC 1.3.1.10). Catalysed by enoyl-[acyl-carrier protein] reductase I: RHP49_12435.

[Valine/isoleucine biosynthesis, pyruvate => valine / 2-oxobutanoate => isoleucine (module M00019, complete in this genome)]
(1) Pyruvate <=> (S)-2-Acetolactate. (S)-2-Acetolactate + CO2 <=> 2 Pyruvate (R00226, EC 2.2.1.6). Catalysed by acetolactate synthase I/II/III large subunit: ilvB (RHP49_04630); acetolactate synthase I/III small subunit: ilvN (RHP49_04625).
(2) (S)-2-Acetolactate <=> 3-Hydroxy-3-methyl-2-oxobutanoic acid (R05071, EC 1.1.1.86). Catalysed by ketol-acid reductoisomerase: ilvC (RHP49_04620).
(3) 3-Hydroxy-3-methyl-2-oxobutanoic acid => (R)-2,3-Dihydroxy-3-methylbutanoate. (R)-2,3-Dihydroxy-3-methylbutanoate + NADP+ <=> 3-Hydroxy-3-methyl-2-oxobutanoic acid + NADPH + H+ (R04440, EC 1.1.1.86). Catalysed by ketol-acid reductoisomerase: ilvC.
Alternative to steps 2-3: (S)-2-Acetolactate => (R)-2,3-Dihydroxy-3-methylbutanoate. (R)-2,3-Dihydroxy-3-methylbutanoate + NADP+ <=> (S)-2-Acetolactate + NADPH + H+ (R04439, EC 1.1.1.86). Catalysed by ketol-acid reductoisomerase: ilvC.
(4) (R)-2,3-Dihydroxy-3-methylbutanoate <=> 3-Methyl-2-oxobutanoic acid. (R)-2,3-Dihydroxy-3-methylbutanoate <=> 3-Methyl-2-oxobutanoic acid + H2O (R04441, EC 4.2.1.9). Catalysed by dihydroxy-acid dehydratase: ilvD (RHP49_04635).
(5) 3-Methyl-2-oxobutanoic acid <=> L-Valine. L-Valine + 2-Oxoglutarate <=> 3-Methyl-2-oxobutanoic acid + L-Glutamate (R01214, EC 2.6.1.42). Catalysed by branched-chain amino acid aminotransferase: RHP49_01380, RHP49_14025.
(6) New starting compound: 2-Oxobutanoate <=> (S)-2-Aceto-2-hydroxybutanoate. Pyruvate + 2-Oxobutanoate <=> (S)-2-Aceto-2-hydroxybutanoate + CO2 (R08648, EC 2.2.1.6). Catalysed by acetolactate synthase I/II/III large subunit: ilvB; acetolactate synthase I/III small subunit: ilvN.
(7) (S)-2-Aceto-2-hydroxybutanoate <=> (R)-3-Hydroxy-3-methyl-2-oxopentanoate (R05069, EC 1.1.1.86). Catalysed by ketol-acid reductoisomerase: ilvC.
(8) (R)-3-Hydroxy-3-methyl-2-oxopentanoate => (R)-2,3-Dihydroxy-3-methylpentanoate. (R)-2,3-Dihydroxy-3-methylpentanoate + NADP+ <=> (R)-3-Hydroxy-3-methyl-2-oxopentanoate + NADPH + H+ (R05068, EC 1.1.1.86). Catalysed by ketol-acid reductoisomerase: ilvC.
(9) (R)-2,3-Dihydroxy-3-methylpentanoate <=> (S)-3-Methyl-2-oxopentanoic acid. (R)-2,3-Dihydroxy-3-methylpentanoate <=> (S)-3-Methyl-2-oxopentanoic acid + H2O (R05070, EC 4.2.1.9). Catalysed by dihydroxy-acid dehydratase: ilvD.
(10) (S)-3-Methyl-2-oxopentanoic acid <=> L-Isoleucine. L-Isoleucine + 2-Oxoglutarate <=> (S)-3-Methyl-2-oxopentanoic acid + L-Glutamate (R02199, EC 2.6.1.42). Catalysed by branched-chain amino acid aminotransferase: RHP49_01380, RHP49_14025.

[De novo purine biosynthesis, PRPP + glutamine => IMP (module M00048, complete in this genome)]
(1) 5-Phospho-alpha-D-ribose 1-diphosphate + L-Glutamine <=> 5-Phosphoribosylamine. 5-Phosphoribosylamine + Diphosphate + L-Glutamate <=> L-Glutamine + 5-Phospho-alpha-D-ribose 1-diphosphate + H2O (R01072, EC 2.4.2.14). Catalysed by amidophosphoribosyltransferase: RHP49_07640.
(2) 5-Phosphoribosylamine <=> 5'-Phosphoribosylglycinamide. ATP + 5-Phosphoribosylamine + Glycine <=> ADP + Orthophosphate + 5'-Phosphoribosylglycinamide (R04144, EC 6.3.4.13). Catalysed by phosphoribosylamine---glycine ligase: purD (RHP49_06825).
(3) 5'-Phosphoribosylglycinamide <=> 5'-Phosphoribosyl-N-formylglycinamide. 10-Formyltetrahydrofolate + 5'-Phosphoribosylglycinamide <=> Tetrahydrofolate + 5'-Phosphoribosyl-N-formylglycinamide (R04325, EC 2.1.2.2). Catalysed by phosphoribosylglycinamide formyltransferase 1: RHP49_07670.
(4) 5'-Phosphoribosyl-N-formylglycinamide <=> 2-(Formamido)-N1-(5'-phosphoribosyl)acetamidine. ATP + 5'-Phosphoribosyl-N-formylglycinamide + L-Glutamine + H2O <=> ADP + Orthophosphate + 2-(Formamido)-N1-(5'-phosphoribosyl)acetamidine + L-Glutamate (R04463, EC 6.3.5.3). Catalysed by phosphoribosylformylglycinamidine synthase: purL (RHP49_02925).
(5) 2-(Formamido)-N1-(5'-phosphoribosyl)acetamidine <=> Aminoimidazole ribotide. ATP + 2-(Formamido)-N1-(5'-phosphoribosyl)acetamidine <=> ADP + Orthophosphate + Aminoimidazole ribotide (R04208, EC 6.3.3.1). Catalysed by phosphoribosylformylglycinamidine cyclo-ligase: RHP49_01485.
(6) Aminoimidazole ribotide <=> 5-Carboxyamino-1-(5-phospho-D-ribosyl)imidazole. ATP + Aminoimidazole ribotide + HCO3- <=> ADP + Orthophosphate + 5-Carboxyamino-1-(5-phospho-D-ribosyl)imidazole (R07404, EC 6.3.4.18). Catalysed by 5-(carboxyamino)imidazole ribonucleotide synthase: RHP49_04000.
(7) 5-Carboxyamino-1-(5-phospho-D-ribosyl)imidazole <=> 1-(5-Phospho-D-ribosyl)-5-amino-4-imidazolecarboxylate (R07405, EC 5.4.99.18). Catalysed by 5-(carboxyamino)imidazole ribonucleotide mutase: purE (RHP49_04005).
(8) 1-(5-Phospho-D-ribosyl)-5-amino-4-imidazolecarboxylate <=> 1-(5'-Phosphoribosyl)-5-amino-4-(N-succinocarboxamide)-imidazole. ATP + 1-(5-Phospho-D-ribosyl)-5-amino-4-imidazolecarboxylate + L-Aspartate <=> ADP + Orthophosphate + 1-(5'-Phosphoribosyl)-5-amino-4-(N-succinocarboxamide)-imidazole (R04591, EC 6.3.2.6). Catalysed by phosphoribosylaminoimidazole-succinocarboxamide synthase: RHP49_13005.
(9) 1-(5'-Phosphoribosyl)-5-amino-4-(N-succinocarboxamide)-imidazole <=> 1-(5'-Phosphoribosyl)-5-amino-4-imidazolecarboxamide. 1-(5'-Phosphoribosyl)-5-amino-4-(N-succinocarboxamide)-imidazole <=> Fumarate + 1-(5'-Phosphoribosyl)-5-amino-4-imidazolecarboxamide (R04559, EC 4.3.2.2). Catalysed by adenylosuccinate lyase: purB (RHP49_02670).
(10) 1-(5'-Phosphoribosyl)-5-amino-4-imidazolecarboxamide <=> 1-(5'-Phosphoribosyl)-5-formamido-4-imidazolecarboxamide. 10-Formyltetrahydrofolate + 1-(5'-Phosphoribosyl)-5-amino-4-imidazolecarboxamide <=> Tetrahydrofolate + 1-(5'-Phosphoribosyl)-5-formamido-4-imidazolecarboxamide (R04560, EC 2.1.2.3). Catalysed by phosphoribosylaminoimidazolecarboxamide formyltransferase / IMP cyclohydrolase: purH (RHP49_09305).
(11) 1-(5'-Phosphoribosyl)-5-formamido-4-imidazolecarboxamide <=> IMP. IMP + H2O <=> 1-(5'-Phosphoribosyl)-5-formamido-4-imidazolecarboxamide (R01127, EC 3.5.4.10). Catalysed by phosphoribosylaminoimidazolecarboxamide formyltransferase / IMP cyclohydrolase: purH.

[Histidine biosynthesis, PRPP => histidine (module M00026, complete in this genome)]
(1) 5-Phospho-alpha-D-ribose 1-diphosphate <=> 1-(5-Phospho-D-ribosyl)-ATP. 1-(5-Phospho-D-ribosyl)-ATP + Diphosphate <=> ATP + 5-Phospho-alpha-D-ribose 1-diphosphate (R01071, EC 2.4.2.17). Catalysed by ATP phosphoribosyltransferase: hisG (RHP49_15405).
(2) 1-(5-Phospho-D-ribosyl)-ATP <=> Phosphoribosyl-AMP. 1-(5-Phospho-D-ribosyl)-ATP + H2O <=> Phosphoribosyl-AMP + Diphosphate (R04035, EC 3.6.1.31). Catalysed by phosphoribosyl-AMP cyclohydrolase / phosphoribosyl-ATP pyrophosphohydrolase: hisIE (RHP49_15440).
(3) Phosphoribosyl-AMP <=> 5-(5-Phospho-D-ribosylaminoformimino)-1-(5-phosphoribosyl)-imidazole-4-carboxamide. Phosphoribosyl-AMP + H2O <=> 5-(5-Phospho-D-ribosylaminoformimino)-1-(5-phosphoribosyl)-imidazole-4-carboxamide (R04037, EC 3.5.4.19). Catalysed by phosphoribosyl-AMP cyclohydrolase / phosphoribosyl-ATP pyrophosphohydrolase: hisIE.
(4) 5-(5-Phospho-D-ribosylaminoformimino)-1-(5-phosphoribosyl)-imidazole-4-carboxamide <=> N-(5'-Phospho-D-1'-ribulosylformimino)-5-amino-1-(5''-phospho-D-ribosyl)-4-imidazolecarboxamide (R04640, EC 5.3.1.16). Catalysed by phosphoribosylformimino-5-aminoimidazole carboxamide ribotide isomerase: hisA (RHP49_15430).
(5) N-(5'-Phospho-D-1'-ribulosylformimino)-5-amino-1-(5''-phospho-D-ribosyl)-4-imidazolecarboxamide <=> D-erythro-1-(Imidazol-4-yl)glycerol 3-phosphate. N-(5'-Phospho-D-1'-ribulosylformimino)-5-amino-1-(5''-phospho-D-ribosyl)-4-imidazolecarboxamide + L-Glutamine <=> D-erythro-1-(Imidazol-4-yl)glycerol 3-phosphate + 1-(5'-Phosphoribosyl)-5-amino-4-imidazolecarboxamide + L-Glutamate (R04558, EC 4.3.2.10). Catalysed by imidazole glycerol-phosphate synthase subunit HisF: hisF (RHP49_15435); imidazole glycerol-phosphate synthase subunit HisH: hisH (RHP49_15425).
(6) D-erythro-1-(Imidazol-4-yl)glycerol 3-phosphate <=> 3-(Imidazol-4-yl)-2-oxopropyl phosphate. D-erythro-1-(Imidazol-4-yl)glycerol 3-phosphate <=> 3-(Imidazol-4-yl)-2-oxopropyl phosphate + H2O (R03457, EC 4.2.1.19). Catalysed by imidazoleglycerol-phosphate dehydratase / histidinol-phosphatase: hisB (RHP49_15420).
(7) 3-(Imidazol-4-yl)-2-oxopropyl phosphate <=> L-Histidinol phosphate. L-Histidinol phosphate + 2-Oxoglutarate <=> 3-(Imidazol-4-yl)-2-oxopropyl phosphate + L-Glutamate (R03243, EC 2.6.1.9). Catalysed by histidinol-phosphate aminotransferase: hisC (RHP49_00615), hisC (RHP49_15415).
(8) L-Histidinol phosphate <=> L-Histidinol. L-Histidinol phosphate + H2O <=> L-Histidinol + Orthophosphate (R03013, EC 3.1.3.15). Catalysed by imidazoleglycerol-phosphate dehydratase / histidinol-phosphatase: hisB.
(9) L-Histidinol <=> L-Histidinal. L-Histidinol + NAD+ <=> L-Histidinal + NADH + H+ (R03012, EC 1.1.1.23). Catalysed by histidinol dehydrogenase: hisD (RHP49_15410).
(10) L-Histidinal <=> L-Histidine. L-Histidinal + H2O + NAD+ <=> L-Histidine + NADH + H+ (R01163, EC 1.1.1.23). Catalysed by histidinol dehydrogenase: hisD.

[Heme biosynthesis, plants and bacteria, glutamate => heme (module M00121, complete in this genome)]
(1) L-Glutamate <=> L-Glutamyl-tRNA(Glu). tRNA(Glu) + L-Glutamate + ATP <=> L-Glutamyl-tRNA(Glu) + Diphosphate + AMP (R05578, EC 6.1.1.17). Catalysed by glutamyl-tRNA synthetase: gltX (RHP49_07000).
(2) L-Glutamyl-tRNA(Glu) <=> (S)-4-Amino-5-oxopentanoate. L-Glutamyl-tRNA(Glu) + NADPH + H+ <=> (S)-4-Amino-5-oxopentanoate + tRNA(Glu) + NADP+ (R04109, EC 1.2.1.70). Catalysed by glutamyl-tRNA reductase: hemA (RHP49_06545).
(3) (S)-4-Amino-5-oxopentanoate <=> 5-Aminolevulinate. 5-Aminolevulinate <=> (S)-4-Amino-5-oxopentanoate (R02272, EC 5.4.3.8). Catalysed by glutamate-1-semialdehyde 2,1-aminomutase: hemL (RHP49_09945).
(4) 5-Aminolevulinate <=> Porphobilinogen. 2 5-Aminolevulinate <=> Porphobilinogen + 2 H2O (R00036, EC 4.2.1.24). Catalysed by porphobilinogen synthase: hemB (RHP49_06575).
(5) Porphobilinogen <=> Hydroxymethylbilane. 4 Porphobilinogen + H2O <=> Hydroxymethylbilane + 4 Ammonia (R00084, EC 2.5.1.61). Catalysed by hydroxymethylbilane synthase: hemC (RHP49_06550).
(6) Hydroxymethylbilane <=> Uroporphyrinogen III. Hydroxymethylbilane <=> Uroporphyrinogen III + H2O (R03165, EC 4.2.1.75). Catalysed by uroporphyrinogen-III synthase: RHP49_05305.
(7) Uroporphyrinogen III <=> Coproporphyrinogen III. Uroporphyrinogen III <=> Coproporphyrinogen III + 4 CO2 (R03197, EC 4.1.1.37). Catalysed by uroporphyrinogen decarboxylase: hemE (RHP49_06555).
(8) Coproporphyrinogen III <=> Protoporphyrinogen IX. Coproporphyrinogen III + Oxygen <=> Protoporphyrinogen IX + 2 CO2 + 2 H2O (R03220, EC 1.3.3.3). Catalysed by coproporphyrinogen III oxidase: hemF (RHP49_06570). Alternatively: Coproporphyrinogen III + 2 S-Adenosyl-L-methionine <=> Protoporphyrinogen IX + 2 CO2 + 2 L-Methionine + 2 5'-Deoxyadenosine (R06895, EC 1.3.98.3). Catalysed by oxygen-independent coproporphyrinogen III oxidase: hemN (RHP49_03090).
(9) Protoporphyrinogen IX <=> Protoporphyrin. Reaction R03222 or R09489 or R12605.
(10) Protoporphyrin <=> Heme. Protoporphyrin + Fe2+ <=> Heme + 2 H+ (R00310, EC 4.98.1.1). Catalysed by protoporphyrin/coproporphyrin ferrochelatase: hemH (RHP49_06525).

[Cobalamin biosynthesis, cobyrinate a,c-diamide => cobalamin (module M00122, complete in this genome)]
(1) Cob(II)yrinate a,c diamide <=> Adenosyl cobyrinate a,c diamide. 2 ATP + 2 Cob(II)yrinate a,c diamide + [Reduced NADPH---hemoprotein reductase] <=> 2 Triphosphate + 2 Adenosyl cobyrinate a,c diamide + [Oxidized NADPH---hemoprotein reductase] (R12184, EC 2.5.1.17). Catalysed by cob(I)alamin adenosyltransferase: RHP49_11955, RHP49_16500.
(2) Adenosyl cobyrinate a,c diamide <=> Adenosyl cobyrinate hexaamide. Adenosyl cobyrinate a,c diamide + 4 L-Glutamine + 4 ATP + 4 H2O <=> Adenosyl cobyrinate hexaamide + 4 L-Glutamate + 4 Orthophosphate + 4 ADP (R05225, EC 6.3.5.10). Catalysed by adenosylcobyric acid synthase: RHP49_16590.
(3) Adenosyl cobyrinate hexaamide <=> Adenosyl cobinamide. ATP + Adenosyl cobyrinate hexaamide + (R)-1-Aminopropan-2-ol <=> ADP + Orthophosphate + Adenosyl cobinamide (R07302, EC 6.3.1.10). Catalysed by adenosylcobinamide-phosphate synthase: cbiB (RHP49_16580).
(4) Adenosyl cobinamide <=> Adenosyl cobinamide phosphate. Adenosyl cobinamide + ATP <=> Adenosyl cobinamide phosphate + ADP (R05221, EC 2.7.1.156). Catalysed by adenosylcobinamide kinase / adenosylcobinamide-phosphate guanylyltransferase: RHP49_02720, RHP49_16510. Alternatively: Adenosyl cobinamide + GTP <=> Adenosyl cobinamide phosphate + GDP (R06558, EC 2.7.1.156). Catalysed by adenosylcobinamide kinase / adenosylcobinamide-phosphate guanylyltransferase: RHP49_02720, RHP49_16510.
Alternative to steps 3-4: Adenosyl cobyrinate hexaamide <=> Adenosyl cobinamide phosphate. Adenosyl cobyrinate hexaamide + D-1-Aminopropan-2-ol O-phosphate + ATP <=> Adenosyl cobinamide phosphate + ADP + Orthophosphate (R06529, EC 6.3.1.10). Catalysed by adenosylcobinamide-phosphate synthase: cbiB.
(5) Adenosyl cobinamide phosphate <=> Adenosine-GDP-cobinamide. Adenosyl cobinamide phosphate + GTP <=> Adenosine-GDP-cobinamide + Diphosphate (R05222, EC 2.7.7.62). Catalysed by adenosylcobinamide kinase / adenosylcobinamide-phosphate guanylyltransferase: RHP49_02720, RHP49_16510.
(6) New starting compound: Dimethylbenzimidazole <=> N1-(5-Phospho-alpha-D-ribosyl)-5,6-dimethylbenzimidazole. Nicotinate D-ribonucleotide + Dimethylbenzimidazole <=> Nicotinate + N1-(5-Phospho-alpha-D-ribosyl)-5,6-dimethylbenzimidazole + H+ (R04148, EC 2.4.2.21). Catalysed by nicotinate-nucleotide--dimethylbenzimidazole phosphoribosyltransferase: cobT (RHP49_02725), cobT (RHP49_16480).
(7) N1-(5-Phospho-alpha-D-ribosyl)-5,6-dimethylbenzimidazole <=> alpha-Ribazole. N1-(5-Phospho-alpha-D-ribosyl)-5,6-dimethylbenzimidazole + H2O <=> alpha-Ribazole + Orthophosphate (R04594, EC 3.1.3.73). Catalysed by alpha-ribazole phosphatase: cobC (RHP49_02740), cobC (RHP49_16470).
(8) Adenosine-GDP-cobinamide + alpha-Ribazole <=> Cobamide coenzyme. Cobamide coenzyme + GMP <=> Adenosine-GDP-cobinamide + alpha-Ribazole (R05223, EC 2.7.8.26). Catalysed by adenosylcobinamide-GDP ribazoletransferase: RHP49_02730, RHP49_16475.

[Lysine biosynthesis, DAP aminotransferase pathway, aspartate => lysine (module M00527, complete in this genome)]
(1) L-Aspartate <=> 4-Phospho-L-aspartate. ATP + L-Aspartate <=> ADP + 4-Phospho-L-aspartate (R00480, EC 2.7.2.4). Catalysed by aspartate kinase: RHP49_05720, RHP49_08100; bifunctional aspartokinase / homoserine dehydrogenase 1: thrA (RHP49_04900), thrA (RHP49_15825).
(2) 4-Phospho-L-aspartate <=> L-Aspartate 4-semialdehyde. L-Aspartate 4-semialdehyde + Orthophosphate + NADP+ <=> 4-Phospho-L-aspartate + NADPH + H+ (R02291, EC 1.2.1.11). Catalysed by aspartate-semialdehyde dehydrogenase: RHP49_07500.
(3) L-Aspartate 4-semialdehyde <=> (2S,4S)-4-Hydroxy-2,3,4,5-tetrahydrodipicolinate. L-Aspartate 4-semialdehyde + Pyruvate <=> (2S,4S)-4-Hydroxy-2,3,4,5-tetrahydrodipicolinate + H2O (R10147, EC 4.3.3.7). Catalysed by 4-hydroxy-tetrahydrodipicolinate synthase: RHP49_10125, dapA (RHP49_12405), RHP49_16140.
(4) (2S,4S)-4-Hydroxy-2,3,4,5-tetrahydrodipicolinate <=> 2,3,4,5-Tetrahydrodipicolinate. 2,3,4,5-Tetrahydrodipicolinate + NAD+ + H2O <=> (2S,4S)-4-Hydroxy-2,3,4,5-tetrahydrodipicolinate + NADH + H+ (R04198, EC 1.17.1.8). Catalysed by 4-hydroxy-tetrahydrodipicolinate reductase: dapB (RHP49_10890). Alternatively: 2,3,4,5-Tetrahydrodipicolinate + NADP+ + H2O <=> (2S,4S)-4-Hydroxy-2,3,4,5-tetrahydrodipicolinate + NADPH + H+ (R04199, EC 1.17.1.8). Catalysed by 4-hydroxy-tetrahydrodipicolinate reductase: dapB.
(5) 2,3,4,5-Tetrahydrodipicolinate <=> LL-2,6-Diaminoheptanedioate. LL-2,6-Diaminoheptanedioate + 2-Oxoglutarate <=> 2,3,4,5-Tetrahydrodipicolinate + L-Glutamate + H2O (R07613, EC 2.6.1.83). Catalysed by LL-diaminopimelate aminotransferase: RHP49_04785.
(6) LL-2,6-Diaminoheptanedioate <=> meso-2,6-Diaminoheptanedioate (R02735, EC 5.1.1.7). Catalysed by diaminopimelate epimerase: dapF (RHP49_12305).
(7) meso-2,6-Diaminoheptanedioate <=> L-Lysine. meso-2,6-Diaminoheptanedioate <=> L-Lysine + CO2 (R00451, EC 4.1.1.20). Catalysed by diaminopimelate decarboxylase: lysA (RHP49_01285).

[Deoxyribonucleotide biosynthesis, ADP/GDP/CDP/UDP => dATP/dGTP/dCTP/dUTP (module M00053, complete in this genome)]
(1) ADP <=> dADP. dADP + Thioredoxin disulfide + H2O <=> Thioredoxin + ADP (R02017, EC 1.17.4.1). Catalysed by ribonucleoside-diphosphate reductase alpha chain: RHP49_01475, RHP49_08245; ribonucleoside-diphosphate reductase beta chain: RHP49_08240.
(2) dADP <=> dATP. ATP + dADP <=> ADP + dATP (R01137, EC 2.7.4.6). Catalysed by nucleoside-diphosphate kinase: RHP49_10800.
(3) New starting compound: GDP <=> dGDP. dGDP + Thioredoxin disulfide + H2O <=> GDP + Thioredoxin (R02019, EC 1.17.4.1). Catalysed by ribonucleoside-diphosphate reductase alpha chain: RHP49_01475, RHP49_08245; ribonucleoside-diphosphate reductase beta chain: RHP49_08240.
(4) dGDP <=> dGTP. ATP + dGDP <=> ADP + dGTP (R01857, EC 2.7.4.6). Catalysed by nucleoside-diphosphate kinase: RHP49_10800.
(5) New starting compound: CDP <=> dCDP. dCDP + Thioredoxin disulfide + H2O <=> Thioredoxin + CDP (R02024, EC 1.17.4.1). Catalysed by ribonucleoside-diphosphate reductase alpha chain: RHP49_01475, RHP49_08245; ribonucleoside-diphosphate reductase beta chain: RHP49_08240.
(6) dCDP <=> dCTP. ATP + dCDP <=> ADP + dCTP (R02326, EC 2.7.4.6). Catalysed by nucleoside-diphosphate kinase: RHP49_10800.
(7) New starting compound: UDP <=> dUDP. dUDP + Thioredoxin disulfide + H2O <=> Thioredoxin + UDP (R02018, EC 1.17.4.1). Catalysed by ribonucleoside-diphosphate reductase alpha chain: RHP49_01475, RHP49_08245; ribonucleoside-diphosphate reductase beta chain: RHP49_08240.
(8) dUDP <=> dUTP. ATP + dUDP <=> ADP + dUTP (R02331, EC 2.7.4.6). Catalysed by nucleoside-diphosphate kinase: RHP49_10800.

[Gluconeogenesis, oxaloacetate => fructose-6P (module M00003, complete in this genome)]
(1) Oxaloacetate <=> Phosphoenolpyruvate. ATP + Oxaloacetate <=> ADP + Phosphoenolpyruvate + CO2 (R00341, EC 4.1.1.49). Catalysed by phosphoenolpyruvate carboxykinase (ATP): pckA (RHP49_05310), pckA (RHP49_12900).
(2) Phosphoenolpyruvate <=> 2-Phospho-D-glycerate. 2-Phospho-D-glycerate <=> Phosphoenolpyruvate + H2O (R00658, EC 4.2.1.11). Catalysed by enolase 1/2/3: eno (RHP49_03710).
(3) 2-Phospho-D-glycerate <=> 3-Phospho-D-glycerate (R01518, EC 5.4.2.12). Catalysed by 2,3-bisphosphoglycerate-independent phosphoglycerate mutase: gpmI (RHP49_03440).
(4) 3-Phospho-D-glycerate <=> 3-Phospho-D-glyceroyl phosphate. ATP + 3-Phospho-D-glycerate <=> ADP + 3-Phospho-D-glyceroyl phosphate (R01512, EC 2.7.2.3). Catalysed by phosphoglycerate kinase: RHP49_06965.
(5) 3-Phospho-D-glyceroyl phosphate <=> D-Glyceraldehyde 3-phosphate. D-Glyceraldehyde 3-phosphate + Orthophosphate + NAD+ <=> 3-Phospho-D-glyceroyl phosphate + NADH + H+ (R01061, EC 1.2.1.12). Catalysed by glyceraldehyde 3-phosphate dehydrogenase (phosphorylating): gap (RHP49_03285), gap (RHP49_14435).
(6) D-Glyceraldehyde 3-phosphate <=> Glycerone phosphate (R01015, EC 5.3.1.1). Catalysed by triosephosphate isomerase (TIM): tpiA (RHP49_01730).
(7) Glycerone phosphate + D-Glyceraldehyde 3-phosphate <=> D-Fructose 1,6-bisphosphate. D-Fructose 1,6-bisphosphate <=> Glycerone phosphate + D-Glyceraldehyde 3-phosphate (R01068, EC 4.1.2.13). Catalysed by fructose-bisphosphate aldolase, class II: fbaA (RHP49_10525).
(8) D-Fructose 1,6-bisphosphate <=> D-Fructose 6-phosphate. D-Fructose 1,6-bisphosphate + H2O <=> D-Fructose 6-phosphate + Orthophosphate (R00762, EC 3.1.3.11). Catalysed by fructose-1,6-bisphosphatase I: fbp (RHP49_08110).

[Citrate cycle, first carbon oxidation, oxaloacetate => 2-oxoglutarate (module M00010, complete in this genome)]
(1) Oxaloacetate + Acetyl-CoA <=> Citrate. Citrate + CoA <=> Acetyl-CoA + H2O + Oxaloacetate (R00351, EC 2.3.3.1). Catalysed by citrate synthase: RHP49_03705.
(2) Citrate <=> Isocitrate. Citrate <=> cis-Aconitate + H2O (R01325, EC 4.2.1.3). Catalysed by aconitate hydratase 2 / 2-methylisocitrate dehydratase: RHP49_13085; aconitate hydratase A / 2-methylisocitrate dehydratase: RHP49_13090. Then: Isocitrate <=> cis-Aconitate + H2O (R01900, EC 4.2.1.3). Catalysed by aconitate hydratase 2 / 2-methylisocitrate dehydratase: RHP49_13085; aconitate hydratase A / 2-methylisocitrate dehydratase: RHP49_13090. Alternatively: Citrate <=> Isocitrate (R01324, EC 4.2.1.3). Catalysed by aconitate hydratase 2 / 2-methylisocitrate dehydratase: RHP49_13085; aconitate hydratase A / 2-methylisocitrate dehydratase: RHP49_13090.
(3) Isocitrate <=> 2-Oxoglutarate. Isocitrate + NADP+ <=> Oxalosuccinate + NADPH + H+ (R01899, EC 1.1.1.42). Catalysed by isocitrate dehydrogenase: RHP49_00935. Then: Oxalosuccinate <=> 2-Oxoglutarate + CO2 (R00268, EC 1.1.1.42). Catalysed by isocitrate dehydrogenase: RHP49_00935. Alternatively: Isocitrate + NADP+ <=> 2-Oxoglutarate + CO2 + NADPH + H+ (R00267, EC 1.1.1.42). Catalysed by isocitrate dehydrogenase: RHP49_00935.

[Tryptophan biosynthesis, chorismate => tryptophan (module M00023, complete in this genome)]
(1) Chorismate <=> Anthranilate. Chorismate + Ammonia <=> Anthranilate + Pyruvate + H2O (R00985, EC 4.1.3.27). Catalysed by anthranilate synthase component I: RHP49_02485; anthranilate synthase component II: RHP49_02490. Alternatively: Chorismate + L-Glutamine <=> Anthranilate + Pyruvate + L-Glutamate (R00986, EC 4.1.3.27). Catalysed by anthranilate synthase component I: RHP49_02485; anthranilate synthase component II: RHP49_02490.
(2) Anthranilate <=> N-(5-Phospho-D-ribosyl)anthranilate. N-(5-Phospho-D-ribosyl)anthranilate + Diphosphate <=> Anthranilate + 5-Phospho-alpha-D-ribose 1-diphosphate (R01073, EC 2.4.2.18). Catalysed by anthranilate phosphoribosyltransferase: trpD (RHP49_02495).
(3) N-(5-Phospho-D-ribosyl)anthranilate <=> 1-(2-Carboxyphenylamino)-1-deoxy-D-ribulose 5-phosphate (R03509, EC 5.3.1.24). Catalysed by phosphoribosylanthranilate isomerase: RHP49_02505.
(4) 1-(2-Carboxyphenylamino)-1-deoxy-D-ribulose 5-phosphate <=> Indoleglycerol phosphate. 1-(2-Carboxyphenylamino)-1-deoxy-D-ribulose 5-phosphate <=> Indoleglycerol phosphate + CO2 + H2O (R03508, EC 4.1.1.48). Catalysed by indole-3-glycerol phosphate synthase: trpC (RHP49_02500).
(5) Indoleglycerol phosphate <=> L-Tryptophan. L-Serine + Indoleglycerol phosphate <=> L-Tryptophan + D-Glyceraldehyde 3-phosphate + H2O (R02722, EC 4.2.1.20). Catalysed by tryptophan synthase alpha chain: trpA (RHP49_02520); tryptophan synthase beta chain: trpB (RHP49_02510).

[Citrate cycle, second carbon oxidation, 2-oxoglutarate => oxaloacetate (module M00011, complete in this genome)]
(1) 2-Oxoglutarate + Enzyme N6-(lipoyl)lysine => [Dihydrolipoyllysine-residue succinyltransferase] S-succinyldihydrolipoyllysine. 2-Oxoglutarate + Thiamin diphosphate <=> 3-Carboxy-1-hydroxypropyl-ThPP + CO2 (R00621, EC 1.2.4.2). Catalysed by 2-oxoglutarate dehydrogenase E1 component: RHP49_08480. Then: 3-Carboxy-1-hydroxypropyl-ThPP + Enzyme N6-(lipoyl)lysine <=> [Dihydrolipoyllysine-residue succinyltransferase] S-succinyldihydrolipoyllysine + Thiamin diphosphate (R03316, EC 1.2.4.2). Catalysed by 2-oxoglutarate dehydrogenase E1 component: RHP49_08480. Alternatively: 2-Oxoglutarate + Enzyme N6-(lipoyl)lysine <=> [Dihydrolipoyllysine-residue succinyltransferase] S-succinyldihydrolipoyllysine + CO2 (R01700, EC 1.2.4.2). Catalysed by 2-oxoglutarate dehydrogenase E1 component: RHP49_08480.
(2) [Dihydrolipoyllysine-residue succinyltransferase] S-succinyldihydrolipoyllysine => Succinyl-CoA + Enzyme N6-(dihydrolipoyl)lysine. Succinyl-CoA + Enzyme N6-(dihydrolipoyl)lysine <=> CoA + [Dihydrolipoyllysine-residue succinyltransferase] S-succinyldihydrolipoyllysine (R02570, EC 2.3.1.61). Catalysed by 2-oxoglutarate dehydrogenase E2 component (dihydrolipoamide succinyltransferase): odhB (RHP49_08485), RHP49_11860.
(3) Enzyme N6-(dihydrolipoyl)lysine <=> Enzyme N6-(lipoyl)lysine. Enzyme N6-(dihydrolipoyl)lysine + NAD+ <=> Enzyme N6-(lipoyl)lysine + NADH + H+ (R07618, EC 1.8.1.4). Catalysed by dihydrolipoyl dehydrogenase: lpdA (RHP49_00845), lpdA (RHP49_14285).
Alternative to steps 1-2: 2-Oxoglutarate <=> Succinyl-CoA. 2 Reduced ferredoxin + Succinyl-CoA + CO2 + 2 H+ <=> 2 Oxidized ferredoxin + 2-Oxoglutarate + CoA (R01197, EC 1.2.7.11, 1.2.7.3). Catalysed by 2-oxoglutarate/2-oxoacid ferredoxin oxidoreductase subunit alpha: RHP49_05195; 2-oxoglutarate/2-oxoacid ferredoxin oxidoreductase subunit beta: RHP49_05190.
(4) Succinyl-CoA <=> Succinate. ATP + Succinate + CoA <=> ADP + Orthophosphate + Succinyl-CoA (R00405, EC 6.2.1.5). Catalysed by succinyl-CoA synthetase alpha subunit: sucD (RHP49_15375); succinyl-CoA synthetase beta subunit: sucC (RHP49_01280).
